1177117.3 (emmamglass/ProbioticsAndWomensHealth): Pentose phosphate pathway
Organism: Vreelandella stevensii S18214
23 reactions and 31 genes.
The model file names no subsystems; reactions are grouped by the subsystem or pathway that their identifiers have in BiGG, VMH, KEGG or MetaCyc, so a group may be only a fragment of its pathway.
Gene identifiers with a prefix, such as hhh:CLM76_11330, appear to be sequence matches in KEGG and can belong to other species.

1. Gluconokinase (rxn34226_c), EC 2.7.1.12
   GLCN + ATP <-> ADP + H+ + 6-Phospho-D-gluconate  (cytosol)
   Genes: hhh:CLM76_11330 or pmk:MDS_2677

2. Phosphogluconate Dehydrogenase (Decarboxylating) (rxn38009_c), EC 1.1.1.351, 1.1.1.44
   NADP + 6-Phospho-D-gluconate <-> NADPH + CO2 + D-Ribulose5-phosphate  (cytosol)
   Genes: mkr:MKOR_00050 or snu:SPNA45_01674

3. Erythrose-4-Phosphate Epimerase (rxn28146_c), EC 5.1.3.1
   D-Ribulose5-phosphate <-> D-Xylulose5-phosphate  (cytosol)
   Genes: hhh:CLM76_12550

4. Transketolase (rxn34273_c), EC 2.2.1.1
   alpha-D-Ribose 5-phosphate + D-Xylulose5-phosphate <-> Glyceraldehyde3-phosphate + Sedoheptulose7-phosphate  (cytosol)
   Genes: hhh:CLM76_05105

5. D-Fructose 6-phosphate:D-glyceraldehyde-3-phosphate glycolaldehyde transferase (rxn27536_c), EC 2.2.1.1
   D-Xylulose5-phosphate + D-Erythrose4-phosphate <-> 6-O-phosphonato-beta-D-fructofuranose + Glyceraldehyde3-phosphate  (cytosol)
   Genes: hhh:CLM76_05105

6. 2-Deoxy-D-Ribose-5-Phosphate Acetaldehyde-Lyase (D-Glyceraldehyde-3-Phosphate-Forming) (rxn00784_c), EC 4.1.2.4
   deoxyribose-5-phosphate <-> Acetaldehyde + Glyceraldehyde3-phosphate  (cytosol)
   Genes: hhh:CLM76_10755 or tid:Thein_0176

7. 2-Dehydro-3-Deoxy-D-Gluconate-6-Phosphate D-Glyceraldehyde-3-Phosphate-Lyase (rxn03884_c), EC 4.1.2.-, 4.1.2.14
   2-Keto-3-deoxy-6-phosphogluconate <-> Pyruvate + Glyceraldehyde3-phosphate  (cytosol)
   Genes: hhh:CLM76_13480

8. Transaldolase (rxn33318_c), EC 2.2.1.2
   Glyceraldehyde3-phosphate + Sedoheptulose7-phosphate <-> D-fructose-6-phosphate + D-Erythrose4-phosphate  (cytosol)
   Genes: hhh:CLM76_12900

9. 5-phosphoribose isomerase (rxn38284_c), EC 5.3.1.6
   ribose-5-phosphate <-> D-Ribulose5-phosphate  (cytosol)
   Genes: hhh:CLM76_05275 or pcay:FRD00_24375

10. 6-Phospho-D-gluconate hydro-lyase(2-dehydro-3-deoxy-6-phospho-D-gluconate-forming) (rxn15296_c), EC 4.2.1.12
   6-Phospho-D-gluconate -> H2O + 2-Dehydro-3-deoxy-D-galactonate 6-phosphate  (cytosol)
   Genes: hhh:CLM76_13535

11. ATP:2-dehydro-3-deoxy-D-gluconate 6-phosphotransferase (rxn15220_c), EC 2.7.1.45
   ATP + 2-keto-3-deoxygluconate <-> H+ + 2-Dehydro-3-deoxy-D-galactonate 6-phosphate + ADP  (cytosol)
   Genes: llp:GH975_03455

12. 6-Phosphogluconolactonase (rxn19018_c), EC 3.1.1.31
   H2O + 6-phospho-D-glucono-1-5-lactone <-> H+ + 6-Phospho-D-gluconate  (cytosol)
   Genes: scc:Spico_0154 or hhh:CLM76_13475

13. Phosphoglucomutase (rxn34262_c), EC 5.4.2.2, 5.4.2.7
   Ribose 1-phosphate <-> alpha-D-Ribose 5-phosphate  (cytosol)
   Genes: scou:SCORR_v1c07590 or hhh:CLM76_08400 or hhh:CLM76_17620 or hhh:CLM76_10745

14. beta-D-Glucose:NADP+ 1-oxoreductase (rxn01109_c), EC 1.1.1.119, 1.1.1.47
   NADP + beta-D-Glucose <-> Gluconolactone + NADPH + H+  (cytosol)
   Genes: add:HUW48_19375 or syj:D082_18530

15. beta-D-Glucose:NAD+ 1-oxoreductase (rxn01108_c), EC 1.1.1.118, 1.1.1.47
   NAD + beta-D-Glucose <-> NADH + H+ + Gluconolactone  (cytosol)
   Genes: add:HUW48_19375 or syj:D082_18530

16. D-glucose:ubiquinone oxidoreductase (rxn15633_c), EC 1.1.5.2
   Q + ALPHA-D-GLUCOSE <-> Gluconolactone + QH2  (cytosol)
   Genes: hhh:CLM76_00605 or fbt:D770_14460 or hma:pNG7073

17. Ribokinase (rxn33469_c), EC 2.7.1.15
   D-Ribose + ATP <-> ADP + H+ + ribose-5-phosphate  (cytosol)
   Genes: pmr:PMI1528 or sera:Ser39006_001455

18. 5-phosphoribose pyrophosphorylase (rxn38273_c), EC 2.7.6.1
   ATP + ribose-5-phosphate <-> AMP + H+ + PRPP  (cytosol)
   Genes: haxi:HAALTHF_46400n

19. 6-phosphoglucose dehydrogenase (rxn38115_c), EC 1.1.1.49
   NADP + beta-D-Glucose 6-phosphate <-> 6-phospho-D-glucono-1-5-lactone + NADPH + H+  (cytosol)
   Genes: hhh:CLM76_13470

20. 2-amino-2-deoxy-D-gluconate ammonia-lyase (rxn32706_c), EC 4.3.1.9
   Glucosaminate -> NH3 + 2-keto-3-deoxygluconate  (cytosol)
   Genes: hhh:CLM76_03120

21. 2-Deoxy-D-ribose 1-phosphate 1,5-phosphomutase (rxn01986_c), EC 5.4.2.7
   deoxyribose-1-phosphate <-> deoxyribose-5-phosphate  (cytosol)
   Genes: hhh:CLM76_10745

22. Deoxyribokinase (rxn01987_c), EC 2.7.1.15
   ADP + H+ + deoxyribose-5-phosphate <-> Thyminose + ATP  (cytosol)
   Genes: pmr:PMI1528 or sera:Ser39006_001455

23. ATP:(R)-glycerate 2-phosphotransferase (rxn27876_c), EC 2.7.1.-, 2.7.1.165, 2.7.1.31
   ATP + Glycerate <-> ADP + H+ + 2-Phospho-D-glycerate  (cytosol)
   Genes: hhh:CLM76_02750

Genes: mkr:MKOR_00050, snu:SPNA45_01674, llp:GH975_03455, hhh:CLM76_13535, hhh:CLM76_11330, pmk:MDS_2677, hhh:CLM76_05105, hhh:CLM76_10755, tid:Thein_0176, scou:SCORR_v1c07590, hhh:CLM76_08400, hhh:CLM76_17620, hhh:CLM76_10745, add:HUW48_19375, syj:D082_18530, pmr:PMI1528, sera:Ser39006_001455, hhh:CLM76_13470, haxi:HAALTHF_46400n, hhh:CLM76_00605, fbt:D770_14460, hma:pNG7073, hhh:CLM76_03120, hhh:CLM76_13480, scc:Spico_0154, hhh:CLM76_13475, hhh:CLM76_12550, hhh:CLM76_05275, pcay:FRD00_24375, hhh:CLM76_12900, hhh:CLM76_02750